A KEGG organism pathway
Organism: Enterobacter sp. JBIWA008 (Prokaryotes > Bacteria > Enterobacteria > Enterobacter)
Projected from a reference pathway through KEGG orthologs, so not all of it need apply to this organism.
Only part of this genome's gene assignments is listed here. (part 4 of 6)

Further reactions
Dodecanoyl-[acyl-carrier protein] + Malonyl-[acyl-carrier protein] <=> 3-Oxotetradecanoyl-[acp]. Dodecanoyl-[acyl-carrier protein] + Malonyl-[acyl-carrier protein] <=> 3-Oxotetradecanoyl-[acp] + CO2 + Acyl-carrier protein (R04726, EC 2.3.1.179, 2.3.1.41). Catalysed by 3-oxoacyl-[acyl-carrier-protein] synthase I: fabB; 3-oxoacyl-[acyl-carrier-protein] synthase II: fabF.
(3R)-3-Hydroxytetradecanoyl-[acyl-carrier protein] <=> trans-Tetradec-2-enoyl-[acp]. (3R)-3-Hydroxytetradecanoyl-[acyl-carrier protein] <=> trans-Tetradec-2-enoyl-[acp] + H2O (R04568, EC 4.2.1.59). Catalysed by 3-hydroxyacyl-[acyl-carrier protein] dehydratase / trans-2-decenoyl-[acyl-carrier protein] isomerase: fabA.
trans-Tetradec-2-enoyl-[acp] <=> Tetradecanoyl-[acp]. Tetradecanoyl-[acp] + NAD+ <=> trans-Tetradec-2-enoyl-[acp] + NADH + H+ (R04966, EC 1.3.1.9). Catalysed by enoyl-[acyl-carrier protein] reductase I: fabI.
trans-Tetradec-2-enoyl-[acp] <=> Tetradecanoyl-[acp]. Tetradecanoyl-[acp] + NADP+ <=> trans-Tetradec-2-enoyl-[acp] + NADPH + H+ (R04967, EC 1.3.1.10). Catalysed by enoyl-[acyl-carrier protein] reductase I: fabI.
Tetradecanoyl-[acp] + Malonyl-[acyl-carrier protein] <=> 3-Oxohexadecanoyl-[acp]. Tetradecanoyl-[acp] + Malonyl-[acyl-carrier protein] <=> 3-Oxohexadecanoyl-[acp] + CO2 + Acyl-carrier protein (R04968, EC 2.3.1.179, 2.3.1.41). Catalysed by 3-oxoacyl-[acyl-carrier-protein] synthase I: fabB; 3-oxoacyl-[acyl-carrier-protein] synthase II: fabF.
(3R)-3-Hydroxypalmitoyl-[acyl-carrier protein] <=> trans-Hexadec-2-enoyl-[acp]. (3R)-3-Hydroxypalmitoyl-[acyl-carrier protein] <=> trans-Hexadec-2-enoyl-[acp] + H2O (R04544, EC 4.2.1.59). Catalysed by 3-hydroxyacyl-[acyl-carrier protein] dehydratase / trans-2-decenoyl-[acyl-carrier protein] isomerase: fabA.
trans-Hexadec-2-enoyl-[acp] <=> Hexadecanoyl-[acp]. Hexadecanoyl-[acp] + NAD+ <=> trans-Hexadec-2-enoyl-[acp] + NADH + H+ (R04969, EC 1.3.1.9). Catalysed by enoyl-[acyl-carrier protein] reductase I: fabI.
trans-Hexadec-2-enoyl-[acp] <=> Hexadecanoyl-[acp]. Hexadecanoyl-[acp] + NADP+ <=> trans-Hexadec-2-enoyl-[acp] + NADPH + H+ (R04970, EC 1.3.1.10). Catalysed by enoyl-[acyl-carrier protein] reductase I: fabI.
Acetyl-CoA <=> Malonyl-CoA. ATP + Acetyl-CoA + HCO3- <=> ADP + Orthophosphate + Malonyl-CoA (R00742, EC 6.4.1.2). Catalysed by acetyl-CoA carboxylase, biotin carboxylase subunit: accC (KGP24_21005); acetyl-CoA carboxylase carboxyl transferase subunit beta: accD (KGP24_16165); acetyl-CoA carboxylase biotin carboxyl carrier protein: accB (KGP24_21000).
3-Hydroxypropionyl-CoA <=> Propenoyl-CoA. 3-Hydroxypropionyl-CoA <=> Propenoyl-CoA + H2O (R03045, EC 4.2.1.17). Catalysed by 3-hydroxyacyl-CoA dehydrogenase / enoyl-CoA hydratase / 3-hydroxybutyryl-CoA epimerase: fadJ; 3-hydroxyacyl-CoA dehydrogenase / enoyl-CoA hydratase / 3-hydroxybutyryl-CoA epimerase / enoyl-CoA isomerase: fadB.
2-Hydroxymuconate <=> gamma-Oxalocrotonate (R03966, EC 5.3.2.6). Catalysed by 4-oxalocrotonate tautomerase: pptA (KGP24_12465).
Acetaldehyde <=> Acetyl-CoA. Acetaldehyde + CoA + NAD+ <=> Acetyl-CoA + NADH + H+ (R00228, EC 1.2.1.10). Catalysed by acetaldehyde dehydrogenase / alcohol dehydrogenase: adhE (KGP24_13240).
2-Hydroxy-5-methyl-cis,cis-muconate <=> 2-Oxo-5-methyl-cis-muconate (R05389, EC 5.3.2.6). Catalysed by 4-oxalocrotonate tautomerase: pptA.
3-Oxo-OPC8-CoA <=> OPC6-CoA. OPC6-CoA + Acetyl-CoA <=> CoA + 3-Oxo-OPC8-CoA (R07891, EC 2.3.1.16). Catalysed by acetyl-CoA acyltransferase: fadI, fadA.
3-Oxo-OPC6-CoA <=> OPC4-CoA. OPC4-CoA + Acetyl-CoA <=> CoA + 3-Oxo-OPC6-CoA (R07895, EC 2.3.1.16). Catalysed by acetyl-CoA acyltransferase: fadI, fadA.
3-Oxo-OPC4-CoA <=> (+)-7-Isojasmonic acid CoA. (+)-7-Isojasmonic acid CoA + Acetyl-CoA <=> CoA + 3-Oxo-OPC4-CoA (R07899, EC 2.3.1.16). Catalysed by acetyl-CoA acyltransferase: fadI, fadA.
2-Oxoglutarate <=> L-Glutamate. L-Glutamate + NADP+ + H2O <=> 2-Oxoglutarate + Ammonia + NADPH + H+ (R00248, EC 1.4.1.13, 1.4.1.4). Catalysed by glutamate dehydrogenase (NADP+): gdhA (KGP24_09925); glutamate synthase (NADPH) large chain: gltB (KGP24_20840).
L-Methionine <=> S-Adenosyl-L-methionine. Orthophosphate + Diphosphate + S-Adenosyl-L-methionine <=> ATP + L-Methionine + H2O (R00177, EC 2.5.1.6). Catalysed by S-adenosylmethionine synthetase: metK (KGP24_19225).
5'-Methylthioadenosine <=> 5-Methylthio-D-ribose. 5'-Methylthioadenosine + H2O <=> Adenine + 5-Methylthio-D-ribose (R01401, EC 3.2.2.9). Catalysed by adenosylhomocysteine nucleosidase: mtnN (KGP24_04130).
S-Methyl-5-thio-D-ribose 1-phosphate <=> S-Methyl-5-thio-D-ribulose 1-phosphate (R04420, EC 5.3.1.23). Catalysed by methylthioribose-1-phosphate isomerase: mtnA (KGP24_06390).
2,3-Diketo-5-methylthiopentyl-1-phosphate <=> 1,2-Dihydroxy-5-(methylthio)pent-1-en-3-one. 2,3-Diketo-5-methylthiopentyl-1-phosphate + H2O <=> 1,2-Dihydroxy-5-(methylthio)pent-1-en-3-one + Orthophosphate (R07395, EC 3.1.3.77). Catalysed by enolase-phosphatase E1: mtnC (KGP24_06405).
4-Methylthio-2-oxobutanoic acid <=> L-Methionine. 4-Methylthio-2-oxobutanoic acid + L-Glutamate <=> L-Methionine + 2-Oxoglutarate (R07396, EC 2.6.1.57). Catalysed by aromatic-amino-acid transaminase: tyrB.
Pyruvate <=> (S)-2-Acetolactate. (S)-2-Acetolactate + CO2 <=> 2 Pyruvate (R00226, EC 2.2.1.6). Catalysed by acetolactate synthase I/II/III large subunit: ilvB, ilvI; acetolactate synthase I/III small subunit: ilvN; acetolactate synthase II small subunit: ilvM.
Hydroxypyruvate <=> D-Glycerate. D-Glycerate + NAD+ <=> Hydroxypyruvate + NADH + H+ (R01388, EC 1.1.1.81). Catalysed by glyoxylate/hydroxypyruvate reductase: ghrA (KGP24_08710).
2-Phosphoglycolate <=> Glycolate. 2-Phosphoglycolate + H2O <=> Glycolate + Orthophosphate (R01334, EC 3.1.3.18). Catalysed by phosphoglycolate phosphatase: gph (KGP24_21555).
Hydroxypyruvate <=> D-Glycerate. D-Glycerate + NADP+ <=> Hydroxypyruvate + NADPH + H+ (R01392, EC 1.1.1.79, 1.1.1.81). Catalysed by glyoxylate/hydroxypyruvate reductase: ghrA.
Uridine <=> alpha-D-Ribose 1-phosphate. Uridine + Orthophosphate <=> Uracil + alpha-D-Ribose 1-phosphate (R01876, EC 2.4.2.3). Catalysed by uridine phosphorylase: udp (KGP24_22170).
GTP <=> 2,5-Diamino-6-(5-phospho-D-ribosylamino)pyrimidin-4(3H)-one. GTP + 4 H2O <=> Formate + 2,5-Diamino-6-(5-phospho-D-ribosylamino)pyrimidin-4(3H)-one + 2 Orthophosphate (R00425, EC 3.5.4.25). Catalysed by GTP cyclohydrolase II: ribA (KGP24_13035).
2,5-Diamino-6-(5-phospho-D-ribosylamino)pyrimidin-4(3H)-one <=> 5-Amino-6-(5'-phosphoribosylamino)uracil. 2,5-Diamino-6-(5-phospho-D-ribosylamino)pyrimidin-4(3H)-one + H2O <=> 5-Amino-6-(5'-phosphoribosylamino)uracil + Ammonia (R03459, EC 3.5.4.26). Catalysed by diaminohydroxyphosphoribosylaminopyrimidine deaminase / 5-amino-6-(5-phosphoribosylamino)uracil reductase: ribD (KGP24_05205).
5-Amino-6-(5'-phosphoribosylamino)uracil <=> 5-Amino-6-(5'-phospho-D-ribitylamino)uracil. 5-Amino-6-(5'-phospho-D-ribitylamino)uracil + NADP+ <=> 5-Amino-6-(5'-phosphoribosylamino)uracil + NADPH + H+ (R03458, EC 1.1.1.193). Catalysed by diaminohydroxyphosphoribosylaminopyrimidine deaminase / 5-amino-6-(5-phosphoribosylamino)uracil reductase: ribD.
5-Amino-6-(5'-phospho-D-ribitylamino)uracil <=> 5-Amino-6-(1-D-ribitylamino)uracil. 5-Amino-6-(5'-phospho-D-ribitylamino)uracil + H2O <=> 5-Amino-6-(1-D-ribitylamino)uracil + Orthophosphate (R07280, EC 3.1.3.104). Catalysed by FMN hydrolase / 5-amino-6-(5-phospho-D-ribitylamino)uracil phosphatase: yigB (KGP24_22255).
5-Amino-6-(1-D-ribitylamino)uracil + L-3,4-Dihydroxybutan-2-one 4-phosphate <=> 6,7-Dimethyl-8-(D-ribityl)lumazine. 5-Amino-6-(1-D-ribitylamino)uracil + L-3,4-Dihydroxybutan-2-one 4-phosphate <=> 6,7-Dimethyl-8-(D-ribityl)lumazine + 2 H2O + Orthophosphate (R04457, EC 2.5.1.78). Catalysed by 6,7-dimethyl-8-ribityllumazine synthase: ribE (KGP24_05210).
Adenylyl-[sulfur-carrier protein] <=> Thiocarboxy-[sulfur-carrier protein]. [Enzyme]-S-sulfanylcysteine + Adenylyl-[sulfur-carrier protein] + Reduced acceptor <=> AMP + Thiocarboxy-[sulfur-carrier protein] + [Enzyme]-cysteine + Acceptor (R07461, EC 2.8.1.4). Catalysed by tRNA uracil 4-sulfurtransferase: thiI (KGP24_05245).
L-Tyrosine <=> Iminoglycine. L-Tyrosine + S-Adenosyl-L-methionine + Reduced acceptor <=> Iminoglycine + 4-Cresol + 5'-Deoxyadenosine + L-Methionine + Acceptor (R10246, EC 4.1.99.19). Catalysed by 2-iminoacetate synthase: thiH (KGP24_01315).
Thiamin monophosphate <=> Thiamin diphosphate. ATP + Thiamin monophosphate <=> ADP + Thiamin diphosphate (R00617, EC 2.7.4.16). Catalysed by thiamine-monophosphate kinase: thiL (KGP24_05220).
D-Xylulose <=> D-Xylulose 5-phosphate. ATP + D-Xylulose <=> ADP + D-Xylulose 5-phosphate (R01639, EC 2.7.1.17). Catalysed by xylulokinase: xylB (KGP24_01085).
Cob(II)yrinate a,c diamide <=> Adenosyl cobyrinate a,c diamide. 2 ATP + 2 Cob(II)yrinate a,c diamide + [Reduced NADPH---hemoprotein reductase] <=> 2 Triphosphate + 2 Adenosyl cobyrinate a,c diamide + [Oxidized NADPH---hemoprotein reductase] (R12184, EC 2.5.1.17). Catalysed by cob(I)alamin adenosyltransferase: cobO (KGP24_13080).
Phenylacetic acid <=> Phenylacetyl-CoA. ATP + Phenylacetic acid + CoA <=> AMP + Diphosphate + Phenylacetyl-CoA (R02539, EC 6.2.1.30). Catalysed by phenylacetate-CoA ligase: paaF (KGP24_11245).
Phenylacetyl-CoA <=> 2-(1,2-Epoxy-1,2-dihydrophenyl)acetyl-CoA. Phenylacetyl-CoA + Oxygen + NADPH + H+ <=> 2-(1,2-Epoxy-1,2-dihydrophenyl)acetyl-CoA + H2O + NADP+ (R09838, EC 1.14.13.149). Catalysed by ring-1,2-phenylacetyl-CoA epoxidase subunit PaaA: paaA (KGP24_11195); ring-1,2-phenylacetyl-CoA epoxidase subunit PaaB: paaB (KGP24_11200); ring-1,2-phenylacetyl-CoA epoxidase subunit PaaC: paaC (KGP24_11205); ring-1,2-phenylacetyl-CoA epoxidase subunit PaaD: paaJ (KGP24_11210); ring-1,2-phenylacetyl-CoA epoxidase subunit PaaE: paaK (KGP24_11215).
2-(1,2-Epoxy-1,2-dihydrophenyl)acetyl-CoA <=> 2-Oxepin-2(3H)-ylideneacetyl-CoA (R09837, EC 5.3.3.18). Catalysed by 2-(1,2-epoxy-1,2-dihydrophenyl)acetyl-CoA isomerase: paaB (KGP24_11225).
3-Oxo-5,6-dehydrosuberyl-CoA <=> 5-Carboxy-2-pentenoyl-CoA. 3-Oxo-5,6-dehydrosuberyl-CoA + CoA <=> 5-Carboxy-2-pentenoyl-CoA + Acetyl-CoA (R09839, EC 2.3.1.223). Catalysed by 2-(1,2-epoxy-1,2-dihydrophenyl)acetyl-CoA isomerase: paaB.
5-Carboxy-2-pentenoyl-CoA <=> (3S)-3-Hydroxyadipyl-CoA. 5-Carboxy-2-pentenoyl-CoA + H2O <=> (3S)-3-Hydroxyadipyl-CoA (R06942, EC 4.2.1.17). Catalysed by 3-hydroxyacyl-CoA dehydrogenase / enoyl-CoA hydratase / 3-hydroxybutyryl-CoA epimerase: fadJ; 3-hydroxyacyl-CoA dehydrogenase / enoyl-CoA hydratase / 3-hydroxybutyryl-CoA epimerase / enoyl-CoA isomerase: fadB.
(3S)-3-Hydroxyadipyl-CoA <=> 3-Oxoadipyl-CoA. (3S)-3-Hydroxyadipyl-CoA + NAD+ <=> 3-Oxoadipyl-CoA + NADH + H+ (R06941, EC 1.1.1.35). Catalysed by 3-hydroxyacyl-CoA dehydrogenase / enoyl-CoA hydratase / 3-hydroxybutyryl-CoA epimerase: fadJ; 3-hydroxyacyl-CoA dehydrogenase / enoyl-CoA hydratase / 3-hydroxybutyryl-CoA epimerase / enoyl-CoA isomerase: fadB.
3-Oxoadipyl-CoA <=> Succinyl-CoA. Succinyl-CoA + Acetyl-CoA <=> CoA + 3-Oxoadipyl-CoA (R00829, EC 2.3.1.16). Catalysed by acetyl-CoA acyltransferase: fadI, fadA.
3,4-Dihydroxy-L-phenylalanine <=> 4,5-seco-Dopa. 3,4-Dihydroxy-L-phenylalanine + Oxygen <=> 4,5-seco-Dopa (R08836, EC 1.13.11.-). Catalysed by 4,5-DOPA dioxygenase extradiol: ygiD (KGP24_19680).
L-Leucine <=> 4-Methyl-2-oxopentanoate. L-Leucine + 2-Oxoglutarate <=> 4-Methyl-2-oxopentanoate + L-Glutamate (R01090, EC 2.6.1.42). Catalysed by branched-chain amino acid aminotransferase: ilvE.
1-Deoxy-D-xylulose 5-phosphate <=> 2-C-Methyl-D-erythritol 4-phosphate. 2-C-Methyl-D-erythritol 4-phosphate + NADP+ <=> 1-Deoxy-D-xylulose 5-phosphate + NADPH + H+ (R05688, EC 1.1.1.267). Catalysed by 1-deoxy-D-xylulose-5-phosphate reductoisomerase: ispC (KGP24_04190).
2-C-Methyl-D-erythritol 2,4-cyclodiphosphate <=> 1-Hydroxy-2-methyl-2-butenyl 4-diphosphate. 2-C-Methyl-D-erythritol 2,4-cyclodiphosphate + 2 Reduced ferredoxin <=> 1-Hydroxy-2-methyl-2-butenyl 4-diphosphate + H2O + 2 Oxidized ferredoxin (R08689, EC 1.17.7.1). Catalysed by (E)-4-hydroxy-3-methylbut-2-enyl-diphosphate synthase: ispG (KGP24_16830).
2-C-Methyl-D-erythritol 2,4-cyclodiphosphate <=> 1-Hydroxy-2-methyl-2-butenyl 4-diphosphate. 1-Hydroxy-2-methyl-2-butenyl 4-diphosphate + H2O + Oxidized flavodoxin <=> 2-C-Methyl-D-erythritol 2,4-cyclodiphosphate + Reduced flavodoxin (R10859, EC 1.17.7.3). Catalysed by (E)-4-hydroxy-3-methylbut-2-enyl-diphosphate synthase: ispG.
Pyruvate <=> L-Alanine. L-Alanine + 2-Oxoglutarate <=> Pyruvate + L-Glutamate (R00258, EC 2.6.1.2). Catalysed by alanine-synthesizing transaminase: alaA (KGP24_16010).
Anthraniloyl-CoA <=> 2-Methylquinolin-4-ol. Anthraniloyl-CoA + 2 Malonyl-CoA <=> 2-Methylquinolin-4-ol + 3 CO2 + 3 CoA (R12049, EC 2.3.1.-). Catalysed by acyl carrier protein: acpP (KGP24_09190).
Indoleglycerol phosphate <=> Indole. Indoleglycerol phosphate <=> Indole + D-Glyceraldehyde 3-phosphate (R02340, EC 4.2.1.20). Catalysed by tryptophan synthase alpha chain: trpA.
Pantetheine 4'-phosphate <=> Dephospho-CoA. ATP + Pantetheine 4'-phosphate <=> Diphosphate + Dephospho-CoA (R03035, EC 2.7.7.3). Catalysed by pantetheine-phosphate adenylyltransferase: coaD (KGP24_00810).
Phosphoenolpyruvate + D-Erythrose 4-phosphate <=> 2-Dehydro-3-deoxy-D-arabino-heptonate 7-phosphate. Phosphoenolpyruvate + D-Erythrose 4-phosphate + H2O <=> 2-Dehydro-3-deoxy-D-arabino-heptonate 7-phosphate + Orthophosphate (R01826, EC 2.5.1.54). Catalysed by 3-deoxy-7-phosphoheptulonate synthase: aroG (KGP24_06965), aroH (KGP24_10250), aroF (KGP24_17220).
2-Dehydro-3-deoxy-D-arabino-heptonate 7-phosphate <=> 3-Dehydroquinate. 2-Dehydro-3-deoxy-D-arabino-heptonate 7-phosphate <=> 3-Dehydroquinate + Orthophosphate (R03083, EC 4.2.3.4). Catalysed by 3-dehydroquinate synthase: aroB (KGP24_21575).
3-Dehydroquinate <=> 3-Dehydroshikimate. 3-Dehydroquinate <=> 3-Dehydroshikimate + H2O (R03084, EC 4.2.1.10). Catalysed by 3-dehydroquinate dehydratase II: aroQ (KGP24_20995).
Shikimate <=> Shikimate 3-phosphate. ATP + Shikimate <=> ADP + Shikimate 3-phosphate (R02412, EC 2.7.1.71). Catalysed by shikimate kinase: aroL (KGP24_05070), aroK (KGP24_21580).
Acetate <=> Acetyl-CoA. ATP + Acetate + CoA <=> AMP + Diphosphate + Acetyl-CoA (R00235, EC 6.2.1.1). Catalysed by acetyl-CoA synthetase: acs (KGP24_01860).
CO2 <=> Formate. CO2 + Hydrogen <=> Formate (R12754, EC 1.17.98.5). Catalysed by formate dehydrogenase (hydrogenase) / hydrogen-dependent carbon dioxide reductase: fdhF (KGP24_01910), fdhF (KGP24_10320).
5,10-Methylenetetrahydrofolate <=> 5-Methyltetrahydrofolate. 5-Methyltetrahydrofolate + NAD+ <=> 5,10-Methylenetetrahydrofolate + NADH + H+ (R07168, EC 1.5.1.54). Catalysed by methylenetetrahydrofolate reductase (NADH): metF (KGP24_22580).
D-Galactonate <=> 2-Dehydro-3-deoxy-D-galactonate. D-Galactonate <=> 2-Dehydro-3-deoxy-D-galactonate + H2O (R03033, EC 4.2.1.6). Catalysed by galactonate dehydratase: dgoD (KGP24_00055).
Cadaverine <=> 5-Aminopentanal. Cadaverine + 2-Oxoglutarate <=> 5-Aminopentanal + L-Glutamate (R12214, EC 2.6.1.82). Catalysed by putrescine aminotransferase: ygjG (KGP24_20210).
5-Aminopentanal <=> 5-Aminopentanoate. 5-Aminopentanal + NAD+ + H2O <=> 5-Aminopentanoate + NADH + H+ (R12215, EC 1.2.1.19). Catalysed by aminobutyraldehyde dehydrogenase: patD (KGP24_12610).
Thiamin monophosphate <=> Thiamine. Thiamin monophosphate + H2O <=> Thiamine + Orthophosphate (R02135, EC 3.1.3.1). Catalysed by alkaline phosphatase: phoA.
Carbamoyl phosphate <=> N-Carbamoyl-L-aspartate. Carbamoyl phosphate + L-Aspartate <=> Orthophosphate + N-Carbamoyl-L-aspartate (R01397, EC 2.1.3.2). Catalysed by aspartate carbamoyltransferase catalytic subunit: pyrB (KGP24_02690); aspartate carbamoyltransferase regulatory subunit: pyrI (KGP24_02685).
Orotate + 5-Phospho-alpha-D-ribose 1-diphosphate <=> Orotidine 5'-phosphate. Orotidine 5'-phosphate + Diphosphate <=> Orotate + 5-Phospho-alpha-D-ribose 1-diphosphate (R01870, EC 2.4.2.10). Catalysed by orotate phosphoribosyltransferase: pyrE (KGP24_00770).
Orotidine 5'-phosphate <=> UMP. Orotidine 5'-phosphate <=> UMP + CO2 (R00965, EC 4.1.1.23). Catalysed by orotidine-5'-phosphate decarboxylase: pyrF (KGP24_13015).
Isocitrate <=> Glyoxylate. Isocitrate <=> Succinate + Glyoxylate (R00479, EC 4.1.3.1). Catalysed by isocitrate/methylisocitrate lyase: aceA.
5-Hydroxyisourate <=> 5-Hydroxy-2-oxo-4-ureido-2,5-dihydro-1H-imidazole-5-carboxylate. 5-Hydroxyisourate + H2O <=> 5-Hydroxy-2-oxo-4-ureido-2,5-dihydro-1H-imidazole-5-carboxylate (R06601, EC 3.5.2.17). Catalysed by 5-hydroxyisourate hydrolase: uraH (KGP24_00270), uraH (KGP24_08220).
(S)-Allantoin <=> Allantoate. (S)-Allantoin + H2O <=> Allantoate (R02425, EC 3.5.2.5). Catalysed by allantoinase: puuE (KGP24_08245).
S-Adenosyl-L-homocysteine <=> S-Ribosyl-L-homocysteine. S-Adenosyl-L-homocysteine + H2O <=> S-Ribosyl-L-homocysteine + Adenine (R00194, EC 3.2.2.9). Catalysed by adenosylhomocysteine nucleosidase: mtnN.
7,8-Dihydroneopterin 3'-triphosphate <=> 6-Pyruvoyltetrahydropterin. 7,8-Dihydroneopterin 3'-triphosphate <=> 6-Pyruvoyltetrahydropterin + Triphosphate (R04286, EC 4.2.3.12). Catalysed by 6-pyruvoyltetrahydropterin/6-carboxytetrahydropterin synthase: queD.
L-Serine <=> O-Acetyl-L-serine. L-Serine + Acetyl-CoA <=> O-Acetyl-L-serine + CoA (R00586, EC 2.3.1.30). Catalysed by serine O-acetyltransferase: cysE (KGP24_00935).
(2R)-3-Sulfolactate <=> 3-Sulfopyruvate. (2R)-3-Sulfolactate + NAD+ <=> 3-Sulfopyruvate + NADH + H+ (R07136, EC 1.1.1.37). Catalysed by malate dehydrogenase: mdh.
D-Glucuronate <=> D-Fructuronate (R01482, EC 5.3.1.12). Catalysed by glucuronate isomerase: uxaC (KGP24_20290).
Pantothenate <=> D-4'-Phosphopantothenate. ATP + Pantothenate <=> ADP + D-4'-Phosphopantothenate (R03018, EC 2.7.1.33). Catalysed by type I pantothenate kinase: coaA (KGP24_01230).
Reduced FMN <=> FMN. Reduced FMN + NAD+ <=> FMN + NADH + H+ (R05705, EC 1.5.1.36, 1.5.1.41). Catalysed by flavin reductase (NADH): KGP24_03050; NAD(P)H-flavin reductase: fre (KGP24_22115).
2-Hydroxy-5-carboxymethylmuconate semialdehyde <=> 5-Carboxymethyl-2-hydroxymuconate. 2-Hydroxy-5-carboxymethylmuconate semialdehyde + NAD+ + H2O <=> 5-Carboxymethyl-2-hydroxymuconate + NADH + H+ (R04418, EC 1.2.1.60). Catalysed by 5-carboxymethyl-2-hydroxymuconic-semialdehyde dehydrogenase: hpaE (KGP24_03090).
Ascorbate <=> L-Ascorbate 6-phosphate. Protein N(pi)-phospho-L-histidine + Ascorbate <=> Protein histidine + L-Ascorbate 6-phosphate (R07671, EC 2.7.1.194). Catalysed by ascorbate PTS system EIIC component: KGP24_16060.
L-Ribulose 5-phosphate <=> D-Xylulose 5-phosphate (R05850, EC 5.1.3.4). Catalysed by L-ribulose-5-phosphate 4-epimerase: araD (KGP24_03655).
D-Galacturonate <=> D-Tagaturonate (R01983, EC 5.3.1.12). Catalysed by glucuronate isomerase: uxaC.
1-Dephospho-KDO2-lipid A <=> 1-PEtN-KDO2-lipid A. Phosphatidylethanolamine + 1-Dephospho-KDO2-lipid A <=> Diacylglycerol + 1-PEtN-KDO2-lipid A (R12202, EC 2.7.8.43). Catalysed by lipid A ethanolaminephosphotransferase: eptA (KGP24_10555).
L-Serine <=> Pyruvate. L-Serine <=> Pyruvate + Ammonia (R00220, EC 4.3.1.19). Catalysed by threonine dehydratase: tdcB, ilvA.
8-Amino-7-(carboxyamino)nonanoate <=> Dethiobiotin. 8-Amino-7-(carboxyamino)nonanoate + ATP <=> Dethiobiotin + ADP + Orthophosphate (R12934, EC 6.3.3.3). Catalysed by dethiobiotin synthetase: bioD.
dTDP-glucose <=> dTDP-4-oxo-6-deoxy-D-glucose. dTDP-glucose <=> dTDP-4-oxo-6-deoxy-D-glucose + H2O (R06513, EC 4.2.1.46). Catalysed by dTDP-glucose 4,6-dehydratase: rfbB (KGP24_14975).
Decaprenol phosphate + UDP-N-acetyl-D-glucosamine <=> GlcNAc-pyrophosphoryldecaprenol. UDP-N-acetyl-D-glucosamine + Decaprenol phosphate <=> UMP + GlcNAc-pyrophosphoryldecaprenol (R12075, EC 2.7.8.35). Catalysed by UDP-GlcNAc:undecaprenyl-phosphate/decaprenyl-phosphate GlcNAc-1-phosphate transferase: wecA (KGP24_22385).
GDP-mannose <=> GDP-4-dehydro-6-deoxy-D-mannose. GDP-mannose <=> GDP-4-dehydro-6-deoxy-D-mannose + H2O (R00888, EC 4.2.1.47). Catalysed by GDPmannose 4,6-dehydratase: gmd (KGP24_15055).
1D-myo-Inositol 3-phosphate <=> myo-Inositol. 1D-myo-Inositol 3-phosphate + H2O <=> myo-Inositol + Orthophosphate (R01187, EC 3.1.3.25). Catalysed by myo-inositol-1(or 4)-monophosphatase: suhB (KGP24_16935).
Glycerone <=> Glycerone phosphate. ATP + Glycerone <=> ADP + Glycerone phosphate (R01011, EC 2.7.1.29). Catalysed by glycerone kinase: KGP24_20825.
sn-Glycerol 3-phosphate <=> 1-Acyl-sn-glycerol 3-phosphate. sn-Glycerol 3-phosphate + Acyl-CoA <=> 1-Acyl-sn-glycerol 3-phosphate + CoA (R00851, EC 2.3.1.15). Catalysed by glycerol-3-phosphate O-acyltransferase: plsB (KGP24_01695).
dTDP-4-dehydro-beta-L-rhamnose <=> dTDP-L-rhamnose. dTDP-L-rhamnose + NADP+ <=> dTDP-4-dehydro-beta-L-rhamnose + NADPH + H+ (R02777, EC 1.1.1.133). Catalysed by dTDP-4-dehydrorhamnose reductase: rfbD (KGP24_14970).
(S)-1-Pyrroline-5-carboxylate <=> L-Proline. L-Proline + NAD+ <=> (S)-1-Pyrroline-5-carboxylate + NADH + H+ (R01248, EC 1.5.1.2). Catalysed by pyrroline-5-carboxylate reductase: proC.
1,6-Anhydro-N-acetyl-beta-muramate <=> N-Acetylmuramic acid 6-phosphate. ATP + 1,6-Anhydro-N-acetyl-beta-muramate + H2O <=> ADP + N-Acetylmuramic acid 6-phosphate (R12755, EC 2.7.1.170). Catalysed by anhydro-N-acetylmuramic acid kinase: anmK (KGP24_10605).
Succinate semialdehyde <=> Succinate. Succinate semialdehyde + NAD+ + H2O <=> Succinate + NADH + H+ (R00713, EC 1.2.1.16, 1.2.1.24). Catalysed by succinate-semialdehyde dehydrogenase: sad (KGP24_11875).
Succinate semialdehyde <=> Succinate. Succinate semialdehyde + NADP+ + H2O <=> Succinate + NADPH + H+ (R00714, EC 1.2.1.16). Catalysed by succinate-semialdehyde dehydrogenase: sad.
Prephenate <=> L-Arogenate. Oxaloacetate + L-Arogenate <=> L-Aspartate + Prephenate (R01731, EC 2.6.1.57). Catalysed by aromatic-amino-acid transaminase: tyrB.
L-Arogenate <=> L-Phenylalanine. L-Arogenate <=> L-Phenylalanine + H2O + CO2 (R00691, EC 4.2.1.51). Catalysed by chorismate mutase / prephenate dehydratase: pheA.
N-Acetyl-D-glucosamine <=> N-Acetyl-D-glucosamine 6-phosphate. ATP + N-Acetyl-D-glucosamine <=> ADP + N-Acetyl-D-glucosamine 6-phosphate (R01201, EC 2.7.1.59). Catalysed by N-acetylglucosamine kinase: nagK (KGP24_09310).
L-Ornithine <=> Putrescine. L-Ornithine <=> Putrescine + CO2 (R00670, EC 4.1.1.17). Catalysed by ornithine decarboxylase: KGP24_19385.
Choline <=> Betaine aldehyde. Choline + Acceptor <=> Betaine aldehyde + Reduced acceptor (R01025, EC 1.1.99.1). Catalysed by choline dehydrogenase: betA (KGP24_06210).
UDP-N-acetyl-alpha-D-glucosamine <=> UDP-N-acetyl-D-mannosamine (R00420, EC 5.1.3.14). Catalysed by UDP-N-acetylglucosamine 2-epimerase (non-hydrolysing): wecB (KGP24_22375).
Hexadecanoic acid <=> Palmitoyl-CoA. ATP + Hexadecanoic acid + CoA <=> AMP + Palmitoyl-CoA + Diphosphate (R01280, EC 6.2.1.3). Catalysed by long-chain-fatty-acid---CoA ligase: fadD (KGP24_13765).
Ubiquinone + NADH + H+ => Ubiquinol + NAD+. Ubiquinone + NADH + H+ + 4 H+ <=> Ubiquinol + NAD+ + 4 H+ (R11945, EC 7.1.1.2). Catalysed by NADH-quinone oxidoreductase subunit A: nuoA (KGP24_16000); NADH-quinone oxidoreductase subunit B: nuoB (KGP24_15995); NADH-quinone oxidoreductase subunit E: nuoE (KGP24_15985); NADH-quinone oxidoreductase subunit F: nuoF (KGP24_15980); NADH-quinone oxidoreductase subunit H: nuoH (KGP24_15970); NADH-quinone oxidoreductase subunit I: nuoI (KGP24_15965); NADH-quinone oxidoreductase subunit J: nuoJ (KGP24_15960); NADH-quinone oxidoreductase subunit K: nuoK (KGP24_15955); NADH-quinone oxidoreductase subunit L: nuoL (KGP24_15950); NADH-quinone oxidoreductase subunit M: nuoM (KGP24_15945); NADH-quinone oxidoreductase subunit N: nuoN (KGP24_15940).
D-Ribose 5-phosphate <=> 5-Phospho-alpha-D-ribose 1-diphosphate. ATP + D-Ribose 5-phosphate <=> AMP + 5-Phospho-alpha-D-ribose 1-diphosphate (R01049, EC 2.7.6.1). Catalysed by ribose-phosphate pyrophosphokinase: prs (KGP24_13405).
2-Oxoadipate <=> Glutaryl-CoA. 2-Oxoadipate + CoA + NAD+ <=> Glutaryl-CoA + CO2 + NADH + H+ (R01933, EC 1.2.1.-). Catalysed by dihydrolipoyl dehydrogenase: lpdA; 2-oxoglutarate dehydrogenase E2 component (dihydrolipoamide succinyltransferase): odhB.
Malonyl-[acyl-carrier protein] + Hexadecanoyl-[acp] <=> 3-Oxostearoyl-[acp]. Hexadecanoyl-[acp] + Malonyl-[acyl-carrier protein] <=> 3-Oxostearoyl-[acp] + Acyl-carrier protein + CO2 (R07762, EC 2.3.1.179, 2.3.1.41). Catalysed by 3-oxoacyl-[acyl-carrier-protein] synthase I: fabB; 3-oxoacyl-[acyl-carrier-protein] synthase II: fabF.
(2E)-Octadecenoyl-[acp] <=> Octadecanoyl-[acyl-carrier protein]. (2E)-Octadecenoyl-[acp] + NADH + H+ <=> Octadecanoyl-[acyl-carrier protein] + NAD+ (R07765, EC 1.3.1.9). Catalysed by enoyl-[acyl-carrier protein] reductase I: fabI.
Acyl-carrier protein <=> Pantetheine 4'-phosphate. Acyl-carrier protein + H2O <=> Pantetheine 4'-phosphate + Apo-[acyl-carrier protein] (R01623, EC 3.1.4.14). Catalysed by acyl carrier protein phosphodiesterase: acpH (KGP24_05150).
Pantetheine 4'-phosphate <=> Dephospho-CoA. Dephospho-CoA + H2O <=> Pantetheine 4'-phosphate + AMP (R03036, EC 3.6.1.9). Catalysed by nucleoside triphosphate diphosphatase: mazG (KGP24_18500).
(S)-3-Hydroxybutanoyl-CoA <=> (R)-3-Hydroxybutanoyl-CoA (R03276, EC 5.1.2.3). Catalysed by 3-hydroxyacyl-CoA dehydrogenase / enoyl-CoA hydratase / 3-hydroxybutyryl-CoA epimerase: fadJ; 3-hydroxyacyl-CoA dehydrogenase / enoyl-CoA hydratase / 3-hydroxybutyryl-CoA epimerase / enoyl-CoA isomerase: fadB.
Propanoyl-CoA <=> Propanoyl phosphate. Propanoyl-CoA + Orthophosphate <=> Propanoyl phosphate + CoA (R00921, EC 2.3.1.8). Catalysed by phosphate acetyltransferase: pta.
Propanoyl-CoA <=> 2-Methylacetoacetyl-CoA. Propanoyl-CoA + Acetyl-CoA <=> CoA + 2-Methylacetoacetyl-CoA (R00927, EC 2.3.1.16). Catalysed by acetyl-CoA acyltransferase: fadI, fadA.
Fumarate <=> L-Aspartate. L-Aspartate <=> Fumarate + Ammonia (R00490, EC 4.3.1.1). Catalysed by aspartate ammonia-lyase: aspA (KGP24_02115).
L-Glutamate <=> L-Glutamine. L-Glutamine + H2O <=> L-Glutamate + Ammonia (R00256, EC 3.5.1.2, 6.3.5.5). Catalysed by glutaminase: glsB (KGP24_11885); carbamoyl-phosphate synthase large subunit: carB; carbamoyl-phosphate synthase small subunit: carA.
L-Glutamate <=> D-Glutamate (R00260, EC 5.1.1.3). Catalysed by glutamate racemase: murI (KGP24_22520).
2-Oxoglutarate <=> L-Glutamate. 2 L-Glutamate + NADP+ <=> L-Glutamine + 2-Oxoglutarate + NADPH + H+ (R00114, EC 1.4.1.13). Catalysed by glutamate synthase (NADPH) large chain: gltB.
L-Glutamate <=> (S)-1-Pyrroline-5-carboxylate. (S)-1-Pyrroline-5-carboxylate + NAD+ + 2 H2O <=> L-Glutamate + NADH + H+ (R00707, EC 1.2.1.88). Catalysed by RHH-type transcriptional regulator, proline utilization regulon repressor / proline dehydrogenase / delta 1-pyrroline-5-carboxylate dehydrogenase: putA.
2-Hydroxy-3-oxopropanoate <=> 2-Dehydro-3-deoxy-D-glucarate. 2-Hydroxy-3-oxopropanoate + Pyruvate <=> 2-Dehydro-3-deoxy-D-glucarate (R03277, EC 4.1.2.20). Catalysed by 2-dehydro-3-deoxyglucarate aldolase: garL (KGP24_20400).
Glyoxylate <=> Glycolate. Glycolate + NADP+ <=> Glyoxylate + NADPH + H+ (R00465, EC 1.1.1.79). Catalysed by glyoxylate/hydroxypyruvate reductase: ghrA.
(4R)-4-Hydroxy-2-oxoglutarate <=> L-erythro-4-Hydroxyglutamate. L-erythro-4-Hydroxyglutamate + 2-Oxoglutarate <=> (4R)-4-Hydroxy-2-oxoglutarate + L-Glutamate (R05052, EC 2.6.1.1). Catalysed by aspartate aminotransferase: aspC.
L-erythro-4-Hydroxyglutamate <=> L-1-Pyrroline-3-hydroxy-5-carboxylate. L-1-Pyrroline-3-hydroxy-5-carboxylate + NAD+ + 2 H2O <=> L-erythro-4-Hydroxyglutamate + NADH + H+ (R04444, EC 1.2.1.88). Catalysed by RHH-type transcriptional regulator, proline utilization regulon repressor / proline dehydrogenase / delta 1-pyrroline-5-carboxylate dehydrogenase: putA.
L-erythro-4-Hydroxyglutamate <=> L-1-Pyrroline-3-hydroxy-5-carboxylate. L-1-Pyrroline-3-hydroxy-5-carboxylate + NADP+ + 2 H2O <=> L-erythro-4-Hydroxyglutamate + NADPH + H+ (R04445, EC 1.2.1.88). Catalysed by RHH-type transcriptional regulator, proline utilization regulon repressor / proline dehydrogenase / delta 1-pyrroline-5-carboxylate dehydrogenase: putA.
L-erythro-4-Hydroxyglutamate <=> L-4-Hydroxyglutamate semialdehyde. L-erythro-4-Hydroxyglutamate + NADH + H+ <=> L-4-Hydroxyglutamate semialdehyde + NAD+ + H2O (R05051, EC 1.2.1.88). Catalysed by RHH-type transcriptional regulator, proline utilization regulon repressor / proline dehydrogenase / delta 1-pyrroline-5-carboxylate dehydrogenase: putA.
Pyridoxine <=> Pyridoxine phosphate. ATP + Pyridoxine <=> ADP + Pyridoxine phosphate (R01909, EC 2.7.1.35). Catalysed by pyridoxine kinase: pdxY (KGP24_10625), pdxK (KGP24_16475).
Glycine <=> L-2-Amino-3-oxobutanoic acid. Acetyl-CoA + Glycine <=> CoA + L-2-Amino-3-oxobutanoic acid (R00371, EC 2.3.1.29). Catalysed by glycine C-acetyltransferase: kbl (KGP24_00880).
Glycine <=> L-Threonine. L-Threonine <=> Glycine + Acetaldehyde (R00751, EC 4.1.2.48). Catalysed by threonine aldolase: ltaE (KGP24_07650).
Ammonia <=> Hydroxylamine. Ammonia + NAD+ + H2O <=> Hydroxylamine + NADH + H+ (R00143, EC 1.7.99.1). Catalysed by hydroxylamine reductase: hcp (KGP24_07670).
Pyruvate <=> (S)-Lactate. (S)-Lactate + 2 Ferricytochrome c <=> Pyruvate + 2 Ferrocytochrome c + 2 H+ (R00196, EC 1.1.2.3). Catalysed by L-lactate dehydrogenase (cytochrome): lldD (KGP24_00950).
Acetate <=> Acetyl adenylate. ATP + Acetate <=> Diphosphate + Acetyl adenylate (R00316, EC 6.2.1.1). Catalysed by acetyl-CoA synthetase: acs.
Acetyl adenylate <=> Acetyl-CoA. Acetyl adenylate + CoA <=> AMP + Acetyl-CoA (R00236, EC 6.2.1.1). Catalysed by acetyl-CoA synthetase: acs.
Acetaldehyde <=> Acetate. Acetaldehyde + NADP+ + H2O <=> Acetate + NADPH + H+ (R00711, EC 1.2.1.-). Catalysed by aldehyde dehydrogenase: aldB (KGP24_01010).
Methylphosphonate <=> alpha-D-Ribose 1-methylphosphonate 5-triphosphate. ATP + Methylphosphonate <=> alpha-D-Ribose 1-methylphosphonate 5-triphosphate + Adenine (R10185, EC 2.7.8.37). Catalysed by alpha-D-ribose 1-methylphosphonate 5-triphosphate synthase subunit PhnL: phnL (KGP24_01985); alpha-D-ribose 1-methylphosphonate 5-triphosphate synthase subunit PhnH: phnH (KGP24_02005); alpha-D-ribose 1-methylphosphonate 5-triphosphate synthase subunit PhnG: phnG (KGP24_02010).

The pathway described above: Metabolic pathways - Enterobacter sp. JBIWA008
KEGG pathway env01100
